# De Novo Triacylglycerol Biosynthesis TG(18:0/24:1(15Z)/22:5(4Z,7Z,10Z,13Z,16Z)) (SMP0152381)

Organism: Bos taurus
Category: Metabolite Pathway / Metabolic
Propagated by homology from SMP0018573

## Reactions among these elements
1. Dihydroxyacetone phosphate + NADH => Glycerol 3-phosphate + NAD; enzyme: Glycerol-3-phosphate dehydrogenase [NAD(+)], cytoplasmic (GPD1)
2. Stearoyl-CoA + Glycerol 3-phosphate => Coenzyme A + LysoPA(18:0/0:0); enzyme: Glycerol-3-phosphate acyltransferase (GNPAT), glycerol-3-phosphate acyltransferase
3. LysoPA(18:0/0:0) + Nervonoyl-CoA => Coenzyme A + PA(18:0/24:1(15Z)); enzyme: 1-Acyl-sn-glycerol-3-phosphate acyltransferase (AGPAT1)
4. PA(18:0/24:1(15Z)) + Water => DG(18:0/24:1(15Z)/0:0) + Phosphate; enzyme: Phosphatidate phosphatase
5. DG(18:0/24:1(15Z)/0:0) + Osbondoyl-CoA => TG(18:0/24:1(15Z)/22:5(4Z,7Z,10Z,13Z,16Z)) + Coenzyme A; enzyme: Diacylglycerol O-acyltransferase

## Proteins
Glycerol-3-phosphate dehydrogenase [NAD(+)], cytoplasmic (GPD1, Q5EA88)

## Metabolites
Coenzyme A; DG(18:0/24:1(15Z)/0:0); Dihydroxyacetone phosphate; Glycerol 3-phosphate; Hydrogen Ion; LysoPA(18:0/0:0); NAD; NADH; Nervonoyl-CoA; Osbondoyl-CoA; PA(18:0/24:1(15Z)); Phosphate; Stearoyl-CoA; TG(18:0/24:1(15Z)/22:5(4Z,7Z,10Z,13Z,16Z)); Water

## Description
A triglyceride (TG, triacylglycerol, TAG, or triacylglyceride) is an ester derived from glycerol and three fatty acids. Triglycerides are the main constituents of body fat in humans and other animals, as well as vegetable fat. They are also present in the blood to enable the bidirectional transference of adipose fat and blood glucose from the liver, and are a major component of human skin oils. (Wikipedia) De novo biosynthesis of triglycerides is also known as the phosphatidic acid pathway, and it is mainly associated with the liver and adipose tissue. All membrane-localized enzymes are coloured dark green in the image. First, dihydroxyacetone phosphate (or glycerone phosphate) from glycolysis is used by the cytosolic enzyme glycerol-3-phosphate dehydrogenase [NAD(+)] to synthesize sn-glycerol 3-phosphate. Second, the mitochondrial outer membrane enzyme glycerol-3-phosphate acyltransferase esterifies an acyl-group to the sn-1 position of sn-glycerol 3-phosphate to form 1-acyl-sn-glycerol 3-phosphate (lysophosphatidic acid or LPA). The next three steps are localized to the endoplasmic reticulum membrane. The enzyme 1-acyl-sn-glycerol-3-phosphate acyltransferase converts LPA into phosphatidic acid (1,2-diacyl-sn-glycerol 3-phosphate) by esterifying an acyl-group to the sn-2 position of the glycerol backbone. Next, magnesium-dependent phosphatidate phosphatase catalyzes the conversion of phosphatidic acid into diacylglycerol. Last, the enzyme diacylglycerol O-acyltransferase synthesizes triacylglycerol from diacylglycerol and a fatty acyl-CoA.

## References
PMID 16305752, PMID 16276094, PMID 11860120, PMID 19393038, PMID 11827942, PMID 12077321